One subsystem of B_clarus (behzadk/ParaGEM), a genome-scale metabolic model of an organism or community that the file does not name: 111 reactions and 28 genes.
The model file names no subsystems; reactions are grouped by the subsystem or pathway that their identifiers have in BiGG, VMH, KEGG or MetaCyc, so a group may be only a fragment of its pathway.

reaction | equation | compartment | EC | gene rule | PMID
3-oxoacyl-[acyl-carrier-protein] reductase (n-C4:0) | Acetoacetyl-ACP + H+ + NADPH <=> (3R)-3-Hydroxyacyl-[acyl-carrier protein] + NADP+ | cytosol | 1.1.1.100 | EGF49400_1 or EGF49570_1 or EGF51449_1 | -
3-hydroxyacyl-[acyl-carrier-protein] dehydratase (n-C4:0) | (3R)-3-Hydroxyacyl-[acyl-carrier protein] => But-2-enoyl-[acyl-carrier protein] + H2O | cytosol | 4.2.1.58 | - | -
Enoyl-[acyl-carrier-protein] reductase (NADH) (n-C4:0) | But-2-enoyl-[acyl-carrier protein] + H+ + NADH => Butyryl-ACP (n-C4:0ACP) + NAD+ | cytosol | 2.3.1.- | EGF49621_1 or EGF52339_1 | -
3-oxoacyl-[acyl-carrier-protein] synthase (n-C6:0) | Butyryl-ACP (n-C4:0ACP) + H+ + Malonyl-[acyl-carrier protein] => 3-Oxohexanoyl-[acyl-carrier protein] + Acyl carrier protein + CO2 | cytosol | 2.3.1.86 | EGF50174_1 or EGF55075_1 | -
3-oxoacyl-[acyl-carrier-protein] reductase (n-C6:0) | 3-Oxohexanoyl-[acyl-carrier protein] + H+ + NADPH <=> (R)-3-Hydroxyhexanoyl-[acyl-carrier protein] + NADP+ | cytosol | 2.3.1.86 | EGF49400_1 or EGF49570_1 or EGF51449_1 | -
3-hydroxyacyl-[acyl-carrier-protein] dehydratase (n-C6:0) | (R)-3-Hydroxyhexanoyl-[acyl-carrier protein] => H2O + Trans-Hex-2-enoyl-[acyl-carrier protein] | cytosol | 4.2.1.59 | - | -
Enoyl-[acyl-carrier-protein] reductase (NADH) (n-C6:0) | H+ + NADH + Trans-Hex-2-enoyl-[acyl-carrier protein] => Hexanoyl-ACP (n-C6:0ACP) + NAD+ | cytosol | 2.3.1.- | EGF49621_1 or EGF52339_1 | -
3-oxoacyl-[acyl-carrier-protein] synthase (n-C8:0) | H+ + Hexanoyl-ACP (n-C6:0ACP) + Malonyl-[acyl-carrier protein] => 3-Oxooctanoyl-[acyl-carrier protein] + Acyl carrier protein + CO2 | cytosol | 2.3.1.86 | EGF50174_1 or EGF55075_1 | -
3-oxoacyl-[acyl-carrier-protein] reductase (n-C8:0) | 3-Oxooctanoyl-[acyl-carrier protein] + H+ + NADPH <=> (R)-3-Hydroxyoctanoyl-[acyl-carrier protein] + NADP+ | cytosol | 2.3.1.86 | EGF49400_1 or EGF49570_1 or EGF51449_1 | -
3-hydroxyacyl-[acyl-carrier-protein] dehydratase (n-C8:0) | (R)-3-Hydroxyoctanoyl-[acyl-carrier protein] => H2O + Trans-Oct-2-enoyl-[acyl-carrier protein] | cytosol | 4.2.1.59 | - | -
Enoyl-[acyl-carrier-protein] reductase (NADH) (n-C8:0) | H+ + NADH + Trans-Oct-2-enoyl-[acyl-carrier protein] => NAD+ + Octanoyl-ACP (n-C8:0ACP) | cytosol | 2.3.1.- | EGF49621_1 or EGF52339_1 | -
3-oxoacyl-[acyl-carrier-protein] synthase (n-C10:0) | H+ + Malonyl-[acyl-carrier protein] + Octanoyl-ACP (n-C8:0ACP) => 3-Oxodecanoyl-[acyl-carrier protein] + Acyl carrier protein + CO2 | cytosol | 2.3.1.86 | EGF50174_1 or EGF55075_1 | -
3-oxoacyl-[acyl-carrier-protein] reductase (n-C10:0) | 3-Oxodecanoyl-[acyl-carrier protein] + H+ + NADPH <=> (R)-3-Hydroxydecanoyl-[acyl-carrier protein] + NADP+ | cytosol | 2.3.1.86 | EGF49400_1 or EGF49570_1 or EGF51449_1 | -
3-hydroxyacyl-[acyl-carrier-protein] dehydratase (n-C10:0) | (R)-3-Hydroxydecanoyl-[acyl-carrier protein] => H2O + Trans-Dec-2-enoyl-[acyl-carrier protein] | cytosol | 4.2.1.59 | - | -
Enoyl-[acyl-carrier-protein] reductase (NADH) (n-C10:0) | H+ + NADH + Trans-Dec-2-enoyl-[acyl-carrier protein] => Decanoyl-ACP (n-C10:0ACP) + NAD+ | cytosol | 2.3.1.- | EGF49621_1 or EGF52339_1 | -
3-oxoacyl-[acyl-carrier-protein] synthase (n-C12:0) | Decanoyl-ACP (n-C10:0ACP) + H+ + Malonyl-[acyl-carrier protein] => 3-Oxododecanoyl-[acyl-carrier protein] + Acyl carrier protein + CO2 | cytosol | 2.3.1.86 | EGF50174_1 or EGF55075_1 | -
3-oxoacyl-[acyl-carrier-protein] reductase (n-C12:0) | 3-Oxododecanoyl-[acyl-carrier protein] + H+ + NADPH <=> (R)-3-Hydroxydodecanoyl-[acyl-carrier protein] + NADP+ | cytosol | 2.3.1.86 | EGF49400_1 or EGF49570_1 or EGF51449_1 | -
3-hydroxyacyl-[acyl-carrier-protein] dehydratase (n-C12:0) | (R)-3-Hydroxydodecanoyl-[acyl-carrier protein] => H2O + Trans-Dodec-2-enoyl-[acyl-carrier protein] | cytosol | 4.2.1.59 | - | -
Enoyl-[acyl-carrier-protein] reductase (NADH) (n-C12:0) | H+ + NADH + Trans-Dodec-2-enoyl-[acyl-carrier protein] => Dodecanoyl-ACP (n-C12:0ACP) + NAD+ | cytosol | 2.3.1.- | EGF49621_1 or EGF52339_1 | -
3-oxoacyl-[acyl-carrier-protein] synthase (n-C14:0) | Dodecanoyl-ACP (n-C12:0ACP) + H+ + Malonyl-[acyl-carrier protein] => 3-Oxotetradecanoyl-[acyl-carrier protein] + Acyl carrier protein + CO2 | cytosol | 2.3.1.86 | EGF50174_1 or EGF55075_1 | -
3-oxoacyl-[acyl-carrier-protein] reductase (n-C14:0) | 3-Oxotetradecanoyl-[acyl-carrier protein] + H+ + NADPH <=> (R)-3-Hydroxytetradecanoyl-[acyl-carrier protein] + NADP+ | cytosol | 2.3.1.86 | EGF49400_1 or EGF49570_1 or EGF51449_1 | -
3-hydroxyacyl-[acyl-carrier-protein] dehydratase (n-C14:0) | (R)-3-Hydroxytetradecanoyl-[acyl-carrier protein] => H2O + Trans-Tetradec-2-enoyl-[acyl-carrier protein] | cytosol | 4.2.1.59 | - | -
Enoyl-[acyl-carrier-protein] reductase (NADH) (n-C14:0) | H+ + NADH + Trans-Tetradec-2-enoyl-[acyl-carrier protein] => Myristoyl-ACP (n-C14:0ACP) + NAD+ | cytosol | 2.3.1.- | EGF49621_1 or EGF52339_1 | -
3-oxoacyl-[acyl-carrier-protein] synthase (n-C16:0) | H+ + Malonyl-[acyl-carrier protein] + Myristoyl-ACP (n-C14:0ACP) => 3-Oxohexadecanoyl-[acyl-carrier protein] + Acyl carrier protein + CO2 | cytosol | 2.3.1.86 | EGF50174_1 or EGF55075_1 | -
3-oxoacyl-[acyl-carrier-protein] reductase (n-C16:0) | 3-Oxohexadecanoyl-[acyl-carrier protein] + H+ + NADPH <=> R-3-hydroxypalmitoyl-[acyl-carrier protein] + NADP+ | cytosol | 2.3.1.86 | EGF49400_1 or EGF49570_1 or EGF51449_1 | -
3-hydroxyacyl-[acyl-carrier-protein] dehydratase (n-C16:0) | R-3-hydroxypalmitoyl-[acyl-carrier protein] => H2O + Trans-Hexadec-2-enoyl-[acyl-carrier protein] | cytosol | 4.2.1.59 | - | -
Enoyl-[acyl-carrier-protein] reductase (NADH) (n-C16:0) | H+ + NADH + Trans-Hexadec-2-enoyl-[acyl-carrier protein] => NAD+ + Palmitoyl-ACP (n-C16:0ACP) | cytosol | 1.3.1.9 | EGF49621_1 or EGF52339_1 | -
3-oxoacyl-[acyl-carrier-protein] synthase (n-C18:0) | H+ + Malonyl-[acyl-carrier protein] + Palmitoyl-ACP (n-C16:0ACP) => 3-Oxooctadecanoyl-[acyl-carrier protein] + Acyl carrier protein + CO2 | cytosol | 2.3.1.41 | EGF50174_1 or EGF55075_1 | -
3-oxoacyl-[acyl-carrier-protein] reductase (n-C18:0) | 3-Oxooctadecanoyl-[acyl-carrier protein] + H+ + NADPH <=> (R)-3-Hydroxyoctadecanoyl-[acyl-carrier protein] + NADP+ | cytosol | 1.1.1.100 | EGF49400_1 or EGF49570_1 or EGF51449_1 | -
3-hydroxyacyl-[acyl-carrier-protein] dehydratase (n-C18:0) | (R)-3-Hydroxyoctadecanoyl-[acyl-carrier protein] => H2O + Trans-octadec-2-enoyl-[acyl-carrier protein] | cytosol | 4.2.1.61 | - | -
Enoyl-[acyl-carrier-protein] reductase (NADH) (n-C18:0) | H+ + NADH + Trans-octadec-2-enoyl-[acyl-carrier protein] => NAD+ + Octadecanoyl-ACP (n-C18:0ACP) | cytosol | 1.3.1.9 | EGF49621_1 or EGF52339_1 | -
Enoyl-[acyl-carrier-protein] reductase (NADPH) (n-C18:0) | H+ + NADPH + Trans-octadec-2-enoyl-[acyl-carrier protein] => NADP+ + Octadecanoyl-ACP (n-C18:0ACP) | cytosol | 1.3.1.10 | EGF49621_1 | -
Acyl-[acyl-carrier-protein] synthetase (n-C14:0) | Acyl carrier protein + ATP + Tetradecanoate (n-C14:0) => AMP + Myristoyl-ACP (n-C14:0ACP) + Diphosphate | cytosol | 6.2.1.20 | EGF49244_1 | -
Acyl-[acyl-carrier-protein] synthetase  (n-C14:1) | Acyl carrier protein + ATP + Tetradecenoate (n-C14:1) => AMP + Diphosphate + Cis-tetradec-7-enoyl-[acyl-carrier protein] (n-C14:1) | cytosol | 6.2.1.20 | EGF49244_1 | -
3-oxoacyl-[acyl-carrier-protein] synthase (n-C16:1) | H+ + Malonyl-[acyl-carrier protein] + Cis-tetradec-7-enoyl-[acyl-carrier protein] (n-C14:1) => 3-oxo-cis-palm-9-eoyl-[acyl-carrier protein] + Acyl carrier protein + CO2 | cytosol | 2.3.1.41 | EGF50174_1 or EGF55075_1 | -
3-oxoacyl-[acyl-carrier-protein] reductase (n-C16:1) | 3-oxo-cis-palm-9-eoyl-[acyl-carrier protein] + H+ + NADPH => (R)-3-hydroxy-cis-palm-9-eoyl-[acyl-carrier protein] + NADP+ | cytosol | 1.1.1.100 | EGF49400_1 or EGF49570_1 or EGF51449_1 | -
3-hydroxyacyl-[acyl-carrier-protein] dehydratase (n-C16:1) | (R)-3-hydroxy-cis-palm-9-eoyl-[acyl-carrier protein] => H2O + Trans-3-cis-9-palmitoleoyl-[acyl-carrier protein] | cytosol | 4.2.1.61 | - | -
Enoyl-[acyl-carrier-protein] reductase (NADH) (n-C16:1) | H+ + NADH + Trans-3-cis-9-palmitoleoyl-[acyl-carrier protein] => Cis-hexadec-9-enoyl-[acyl-carrier protein] (n-C16:1) + NAD+ | cytosol | 1.3.1.9 | EGF49621_1 or EGF52339_1 | -
3-oxoacyl-[acyl-carrier-protein] synthase (n-C18:1) | H+ + Cis-hexadec-9-enoyl-[acyl-carrier protein] (n-C16:1) + Malonyl-[acyl-carrier protein] => 3-oxo-cis-vacc-11-enoyl-[acyl-carrier protein] + Acyl carrier protein + CO2 | cytosol | 2.3.1.179 | EGF50174_1 or EGF55075_1 | -
3-oxoacyl-[acyl-carrier-protein] reductase (n-C18:1) | 3-oxo-cis-vacc-11-enoyl-[acyl-carrier protein] + H+ + NADPH => (R)-3-hydroxy-cis-vacc-11-enoyl-[acyl-carrier protein] + NADP+ | cytosol | 1.1.1.100 | EGF49400_1 or EGF49570_1 or EGF51449_1 | -
3-hydroxyacyl-[acyl-carrier-protein] dehydratase (n-C18:1) | (R)-3-hydroxy-cis-vacc-11-enoyl-[acyl-carrier protein] => H2O + Trans-3-cis-11-vacceoyl-[acyl-carrier protein] | cytosol | 4.2.1.61 | - | -
Enoyl-[acyl-carrier-protein] reductase (NADH) (n-C18:1) | H+ + NADH + Trans-3-cis-11-vacceoyl-[acyl-carrier protein] => NAD+ + Cis-octadec-11-enoyl-[acyl-carrier protein] (n-C18:1) | cytosol | 1.3.1.9 | EGF49621_1 or EGF52339_1 | -
Enoyl-[acyl-carrier-protein] reductase (NADPH) (n-C18:1) | H+ + NADPH + Trans-3-cis-11-vacceoyl-[acyl-carrier protein] => NADP+ + Cis-octadec-11-enoyl-[acyl-carrier protein] (n-C18:1) | cytosol | 1.3.1.10 | EGF49621_1 | -
Acyl-[acyl-carrier-protein] synthetase  (n-C16:0) | Acyl carrier protein + ATP + Hexadecanoate (n-C16:0) => AMP + Palmitoyl-ACP (n-C16:0ACP) + Diphosphate | cytosol | 6.2.1.20 | EGF49244_1 | -
Acyl-[acyl-carrier-protein] synthetase  (n-C16:1) | Acyl carrier protein + ATP + Hexadecenoate (n-C16:1) => AMP + Cis-hexadec-9-enoyl-[acyl-carrier protein] (n-C16:1) + Diphosphate | cytosol | - | EGF49244_1 | -
Acyl-[acyl-carrier-protein] synthetase  (n-C18:1) | Acyl carrier protein + ATP + Octadecenoate (n-C18:1) => AMP + Cis-octadec-11-enoyl-[acyl-carrier protein] (n-C18:1) + Diphosphate | cytosol | - | EGF49244_1 | -
Acyl-[acyl-carrier-protein] synthetase  (n-C18:0) | Acyl carrier protein + ATP + Octadecanoate (n-C18:0) => AMP + Octadecanoyl-ACP (n-C18:0ACP) + Diphosphate | cytosol | 6.2.1.20 | EGF49244_1 | -
Acyl-[acyl-carrier-protein] synthetase  (n-C12:0) | Acyl carrier protein + ATP + Dodecanoate (n-C12:0) => AMP + Dodecanoyl-ACP (n-C12:0ACP) + Diphosphate | cytosol | 6.2.1. | EGF49244_1 | -
Acyl-[acyl-carrier-protein] synthetase  (n-C10:0) | Acyl carrier protein + ATP + Decanoate (n-C10:0) => AMP + Decanoyl-ACP (n-C10:0ACP) + Diphosphate | cytosol | 6.2.1.20 | EGF49244_1 | -
Acyl-[acyl-carrier-protein] synthetase  (n-C8:0) | Acyl carrier protein + ATP + Octanoate (n-C8:0) => AMP + Octanoyl-ACP (n-C8:0ACP) + Diphosphate | cytosol | 6.2.1. | EGF49244_1 | -
Enoyl-[acyl-carrier-protein] reductase (NADPH) (n-C16:1) | H+ + NADPH + Trans-3-cis-9-palmitoleoyl-[acyl-carrier protein] => Cis-hexadec-9-enoyl-[acyl-carrier protein] (n-C16:1) + NADP+ | cytosol | 1.3.1.10 | EGF49621_1 | -
Enoyl-[acyl-carrier-protein] reductase (NADPH) (n-C16:0) | H+ + NADPH + Trans-Hexadec-2-enoyl-[acyl-carrier protein] => NADP+ + Palmitoyl-ACP (n-C16:0ACP) | cytosol | 1.3.1.10 | EGF49621_1 | -
Enoyl-[acyl-carrier-protein] reductase (NADPH) (n-C14:0) | H+ + NADPH + Trans-Tetradec-2-enoyl-[acyl-carrier protein] => Myristoyl-ACP (n-C14:0ACP) + NADP+ | cytosol | 2.3.1.86 | EGF49621_1 | -
Enoyl-[acyl-carrier-protein] reductase (NADPH) (n-C12:0) | H+ + NADPH + Trans-Dodec-2-enoyl-[acyl-carrier protein] => Dodecanoyl-ACP (n-C12:0ACP) + NADP+ | cytosol | 2.3.1.86 | EGF49621_1 | -
Enoyl-[acyl-carrier-protein] reductase (NADPH) (n-C10:0) | H+ + NADPH + Trans-Dec-2-enoyl-[acyl-carrier protein] => Decanoyl-ACP (n-C10:0ACP) + NADP+ | cytosol | 2.3.1.86 | EGF49621_1 | -
Trans-2-decenoyl-ACP isomerase | Trans-Dec-2-enoyl-[acyl-carrier protein] <=> Cis-dec-3-enoyl-[acyl-carrier protein] (n-C10:1) | cytosol | - | - | -
3-oxoacyl-[acyl-carrier-protein] synthase (n-C12:1) | Cis-dec-3-enoyl-[acyl-carrier protein] (n-C10:1) + H+ + Malonyl-[acyl-carrier protein] => 3-oxo-cis-dodec-5-enoyl-[acyl-carrier protein] + Acyl carrier protein + CO2 | cytosol | 2.3.1.41 | EGF50174_1 or EGF55075_1 | -
3-oxoacyl-[acyl-carrier-protein] reductase (n-C12:1) | 3-oxo-cis-dodec-5-enoyl-[acyl-carrier protein] + H+ + NADPH => (R)-3-hydroxy-cis-dodec-5-enoyl-[acyl-carrier protein] + NADP+ | cytosol | 1.1.1.100 | EGF49400_1 or EGF49570_1 or EGF51449_1 | -
3-hydroxyacyl-[acyl-carrier-protein] dehydratase (n-C12:1) | (R)-3-hydroxy-cis-dodec-5-enoyl-[acyl-carrier protein] => H2O + Trans-3-cis-5-dodecenoyl-[acyl-carrier protein] | cytosol | 4.2.1.61 | - | -
Enoyl-[acyl-carrier-protein] reductase (NADH) (n-C12:1) | H+ + NADH + Trans-3-cis-5-dodecenoyl-[acyl-carrier protein] => Cis-dodec-5-enoyl-[acyl-carrier protein] (n-C12:1) + NAD+ | cytosol | 1.3.1.9 | EGF49621_1 or EGF52339_1 | -
3-oxoacyl-[acyl-carrier-protein] synthase (n-C14:1) | Cis-dodec-5-enoyl-[acyl-carrier protein] (n-C12:1) + H+ + Malonyl-[acyl-carrier protein] => 3-oxo-cis-myristol-7-eoyl-[acyl-carrier protein] + Acyl carrier protein + CO2 | cytosol | 2.3.1.41 | EGF50174_1 or EGF55075_1 | -
3-oxoacyl-[acyl-carrier-protein] reductase (n-C14:1) | 3-oxo-cis-myristol-7-eoyl-[acyl-carrier protein] + H+ + NADPH => (R)-3-hydroxy-cis-myristol-7-eoyl-[acyl-carrier protein] + NADP+ | cytosol | 1.1.1.100 | EGF49400_1 or EGF49570_1 or EGF51449_1 | -
3-hydroxyacyl-[acyl-carrier-protein] dehydratase (n-C14:1) | (R)-3-hydroxy-cis-myristol-7-eoyl-[acyl-carrier protein] => H2O + Trans-3-cis-7-myristoleoyl-[acyl-carrier protein] | cytosol | 4.2.1.61 | - | -
Enoyl-[acyl-carrier-protein] reductase (NADH) (n-C14:1) | H+ + NADH + Trans-3-cis-7-myristoleoyl-[acyl-carrier protein] => NAD+ + Cis-tetradec-7-enoyl-[acyl-carrier protein] (n-C14:1) | cytosol | 1.3.1.9 | EGF49621_1 or EGF52339_1 | -
Enoyl-[acyl-carrier-protein] reductase (NADPH) (n-C14:1) | H+ + NADPH + Trans-3-cis-7-myristoleoyl-[acyl-carrier protein] => NADP+ + Cis-tetradec-7-enoyl-[acyl-carrier protein] (n-C14:1) | cytosol | 1.3.1.10 | EGF49621_1 | -
Enoyl-[acyl-carrier-protein] reductase (NADPH) (n-C12:1) | H+ + NADPH + Trans-3-cis-5-dodecenoyl-[acyl-carrier protein] => Cis-dodec-5-enoyl-[acyl-carrier protein] (n-C12:1) + NADP+ | cytosol | 1.3.1.10 | EGF49621_1 | -
Enoyl-[acyl-carrier-protein] reductase (NADPH) (n-C8:0) | H+ + NADPH + Trans-Oct-2-enoyl-[acyl-carrier protein] => NADP+ + Octanoyl-ACP (n-C8:0ACP) | cytosol | 2.3.1.86 | EGF49621_1 | -
Enoyl-[acyl-carrier-protein] reductase (NADPH) (n-C6:0) | H+ + NADPH + Trans-Hex-2-enoyl-[acyl-carrier protein] => Hexanoyl-ACP (n-C6:0ACP) + NADP+ | cytosol | 2.3.1.86 | EGF49621_1 | -
Enoyl-[acyl-carrier-protein] reductase (NADPH) (n-C4:0) | But-2-enoyl-[acyl-carrier protein] + H+ + NADPH => Butyryl-ACP (n-C4:0ACP) + NADP+ | cytosol | 2.3.1.86 | EGF49621_1 | -
D-alanine-D-alanine ligase (reversible) | 2 D-Alanine + ATP <=> ADP + D-Alanyl-D-alanine + H+ + Phosphate | cytosol | 6.3.2.4 | EGF51893_1 | -
UDP-N-acetylmuramoyl-L-alanyl-D-glutamyl-meso-2,6-diaminopimeloyl-D-alanyl-D-alanine synthetase | D-Alanyl-D-alanine + ATP + UDP-N-acetylmuramoyl-L-alanyl-D-gamma-glutamyl-meso-2,6-diaminopimelate => ADP + H+ + Phosphate + UDP-N-acetylmuramoyl-L-alanyl-D-glutamyl-meso-2,6-diaminopimeloyl-D-alanyl-D-alanine | cytosol | 6.3.2.10 | EGF51871_1 | -
Phospho-N-acetylmuramoyl-pentapeptide-transferase (meso-2,6-diaminopimelate) | Undecaprenyl phosphate + UDP-N-acetylmuramoyl-L-alanyl-D-glutamyl-meso-2,6-diaminopimeloyl-D-alanyl-D-alanine => Undecaprenyl-diphospho-N-acetylmuramoyl-L-alanyl-D-glutamyl-meso-2,6-diaminopimeloyl-D-alanyl-D-alanine + UMP | cytosol | 2.7.8.13 | EGF55130_1 | -
UDP-N-acetylglucosamine-N-acetylmuramyl-(pentapeptide)pyrophosphoryl-undecaprenol N-acetylglucosamine transferase | UDP-N-acetyl-D-glucosamine + Undecaprenyl-diphospho-N-acetylmuramoyl-L-alanyl-D-glutamyl-meso-2,6-diaminopimeloyl-D-alanyl-D-alanine => H+ + Undecaprenyl-diphospho-N-acetylmuramoyl-(N-acetylglucosamine)-L-ala-D-glu-meso-2,6-diaminopimeloyl-D-ala-D-ala + UDP | cytosol | 2.4.1.227 | EGF55127_1 | -
PBP substrate translocator | Undecaprenyl-diphospho-N-acetylmuramoyl-(N-acetylglucosamine)-L-ala-D-glu-meso-2,6-diaminopimeloyl-D-ala-D-ala [cytosol] <=> Undecaprenyl-diphospho-N-acetylmuramoyl-(N-acetylglucosamine)-L-ala-D-glu-meso-2,6-diaminopimeloyl-D-ala-D-ala [extracellular space] | several | - | - | -
Fatty-acid-CoA ligase (decanoate transport via vectoral Co-A coupling) | ATP [cytosol] + CoA [cytosol] + Decanoate (n-C10:0) [periplasm] + H+ [periplasm] => AMP [cytosol] + Decanoyl-CoA (n-C10:0CoA) [cytosol] + H+ [cytosol] + Diphosphate [cytosol] | several | - | EGF49244_1 or EGF51037_1 | -
Fatty-acid-CoA thioesterase (decanoate) | Decanoyl-CoA (n-C10:0CoA) + H2O => CoA + Decanoate (n-C10:0) + H+ | cytosol | 3.1.2.2 | - | -
Fatty-acid-CoA ligase (dodecanoate transport via vectoral Co-A coupling) | ATP [cytosol] + CoA [cytosol] + Dodecanoate (n-C12:0) [periplasm] + H+ [periplasm] => AMP [cytosol] + Dodecanoyl-CoA (n-C12:0CoA) [cytosol] + H+ [cytosol] + Diphosphate [cytosol] | several | - | EGF49244_1 or EGF51037_1 | -
Fatty-acid-CoA thioesterase (dodecanoate) | Dodecanoyl-CoA (n-C12:0CoA) + H2O => CoA + Dodecanoate (n-C12:0) + H+ | cytosol | 3.1.2.2 | - | -
Fatty-acid-CoA ligase (tetradecanoate transport via vectoral Co-A coupling) | ATP [cytosol] + CoA [cytosol] + H+ [periplasm] + Tetradecanoate (n-C14:0) [periplasm] => AMP [cytosol] + H+ [cytosol] + Diphosphate [cytosol] + Tetradecanoyl-CoA (n-C14:0CoA) [cytosol] | several | - | EGF49244_1 or EGF51037_1 | -
Fatty-acid-CoA thioesterase (tetradecanoate) | H2O + Tetradecanoyl-CoA (n-C14:0CoA) => CoA + H+ + Tetradecanoate (n-C14:0) | cytosol | 3.1.2.2 | - | -
Fatty-acid-CoA ligase (tetradecenoate transport via vectoral Co-A coupling) | ATP [cytosol] + CoA [cytosol] + H+ [periplasm] + Tetradecenoate (n-C14:1) [periplasm] => AMP [cytosol] + H+ [cytosol] + Diphosphate [cytosol] + Tetradecenoyl-CoA (n-C14:1CoA) [cytosol] | several | - | EGF49244_1 or EGF51037_1 | -
Fatty-acid-CoA thioesterase (tetradecenoate) | H2O + Tetradecenoyl-CoA (n-C14:1CoA) => CoA + H+ + Tetradecenoate (n-C14:1) | cytosol | - | - | -
Fatty-acid-CoA ligase (hexadecanoate transport via vectoral Co-A coupling) | ATP [cytosol] + CoA [cytosol] + H+ [periplasm] + Hexadecanoate (n-C16:0) [periplasm] => AMP [cytosol] + H+ [cytosol] + Palmitoyl-CoA (n-C16:0CoA) [cytosol] + Diphosphate [cytosol] | several | - | EGF49244_1 or EGF51037_1 | -
Fatty-acid-CoA thioesterase (hexadecanoate) | H2O + Palmitoyl-CoA (n-C16:0CoA) => CoA + H+ + Hexadecanoate (n-C16:0) | cytosol | 3.1.2.22 | - | -
Fatty-acid-CoA ligase (hexadecenoate transport via vectoral Co-A coupling) | ATP [cytosol] + CoA [cytosol] + H+ [periplasm] + Hexadecenoate (n-C16:1) [periplasm] => AMP [cytosol] + H+ [cytosol] + Hexadecenoyl-CoA (n-C16:1CoA) [cytosol] + Diphosphate [cytosol] | several | - | EGF49244_1 or EGF51037_1 | -
Fatty-acid-CoA thioesterase (hexadecenoate) | H2O + Hexadecenoyl-CoA (n-C16:1CoA) => CoA + H+ + Hexadecenoate (n-C16:1) | cytosol | - | - | -
Fatty-acid-CoA ligase (octadecanoate transport via vectoral Co-A coupling) | ATP [cytosol] + CoA [cytosol] + H+ [periplasm] + Octadecanoate (n-C18:0) [periplasm] => AMP [cytosol] + H+ [cytosol] + Diphosphate [cytosol] + Stearoyl-CoA (n-C18:0CoA) [cytosol] | several | - | EGF49244_1 or EGF51037_1 | -
Fatty-acid-CoA thioesterase (octadecanoate) | H2O + Stearoyl-CoA (n-C18:0CoA) => CoA + H+ + Octadecanoate (n-C18:0) | cytosol | 3.1.2.2 | - | -
Fatty-acid-CoA ligase (octadecenoate transport via vectoral Co-A coupling) | ATP [cytosol] + CoA [cytosol] + H+ [periplasm] + Octadecenoate (n-C18:1) [periplasm] => AMP [cytosol] + H+ [cytosol] + Octadecenoyl-CoA (n-C18:1CoA) [cytosol] + Diphosphate [cytosol] | several | - | EGF49244_1 or EGF51037_1 | -
Fatty-acid-CoA thioesterase (octadecenoate) | H2O + Octadecenoyl-CoA (n-C18:1CoA) => CoA + H+ + Octadecenoate (n-C18:1) | cytosol | - | - | -
Fatty-acid-CoA ligase (hexanoate transport via vectoral Co-A coupling) | ATP [cytosol] + CoA [cytosol] + H+ [periplasm] + Hexanoate (n-C6:0) [periplasm] => AMP [cytosol] + H+ [cytosol] + Hexanoyl-CoA (n-C6:0CoA) [cytosol] + Diphosphate [cytosol] | several | - | EGF49244_1 or EGF51037_1 | -
Fatty-acid-CoA thioesterase (hexanoate) | H2O + Hexanoyl-CoA (n-C6:0CoA) => CoA + H+ + Hexanoate (n-C6:0) | cytosol | - | - | -
Fatty-acid-CoA ligase (octanoate transport via vectoral Co-A coupling) | ATP [cytosol] + CoA [cytosol] + H+ [periplasm] + Octanoate (n-C8:0) [periplasm] => AMP [cytosol] + H+ [cytosol] + Octanoyl-CoA (n-C8:0CoA) [cytosol] + Diphosphate [cytosol] | several | - | EGF49244_1 or EGF51037_1 | -
Fatty-acid-CoA thioesterase (octanoate) | H2O + Octanoyl-CoA (n-C8:0CoA) => CoA + H+ + Octanoate (n-C8:0) | cytosol | - | - | -
Glutamine-fructose-6-phosphate transaminase | D-Fructose 6-phosphate + L-Glutamine => D-Glucosamine 6-phosphate + L-Glutamate | cytosol | 2.6.1.16 | EGF49226_1 | -
Phosphoglucosamine mutase | D-Glucosamine 1-phosphate <=> D-Glucosamine 6-phosphate | cytosol | 5.4.2.10 | - | -
Glutamate racemase | D-Glutamate <=> L-Glutamate | cytosol | 5.1.1.3 | EGF51788_1 | -
Myo-inositol 1-phosphatase | H2O + 1D-myo-Inositol 1-phosphate => Myo-Inositol + Phosphate | cytosol | 3.1.3.25 | EGF51071_1 | -
DTDP-4-dehydrorhamnose reductase | DTDP-4-dehydro-6-deoxy-L-mannose + H+ + NADPH => DTDP-L-rhamnose + NADP+ | cytosol | 1.1.1.133 | EGF50754_1 | -
Undecaprenyl-diphosphatase | H2O + Undecaprenyl diphosphate => H+ + Phosphate + Undecaprenyl phosphate | cytosol | - | EGF51385_1 | -
Undecaprenyl-diphosphatase (periplasm) | H2O + Undecaprenyl diphosphate => H+ + Phosphate + Undecaprenyl phosphate | extracellular space | - | EGF51385_1 | -
UDPglucose 6-dehydrogenase | H2O + 2 NAD+ + UDPglucose => 3 H+ + 2 NADH + UDP-D-glucuronate | cytosol | 1.1.1.22 | EGF54012_1 or EGF54165_1 | -
Glucosamine-1-phosphate N-acetyltransferase | Acetyl-CoA + D-Glucosamine 1-phosphate => N-Acetyl-D-glucosamine 1-phosphate + CoA + H+ | cytosol | 2.3.1.157 | - | -
UDP-N-acetylglucosamine diphosphorylase | N-Acetyl-D-glucosamine 1-phosphate + H+ + UTP => Diphosphate + UDP-N-acetyl-D-glucosamine | cytosol | 2.7.7.23 | - | -
UDP-N-acetylglucosamine 1-carboxyvinyltransferase | Phosphoenolpyruvate + UDP-N-acetyl-D-glucosamine => Phosphate + UDP-N-acetyl-3-O-(1-carboxyvinyl)-D-glucosamine | cytosol | 2.5.1.7 | EGF49825_1 | -
UDP-N-acetylenolpyruvoylglucosamine reductase | H+ + NADPH + UDP-N-acetyl-3-O-(1-carboxyvinyl)-D-glucosamine => NADP+ + UDP-N-acetylmuramate | cytosol | 1.3.1.98 | EGF52276_1 or EGF54162_1 | -
UDP-N-acetylmuramoyl-L-alanine synthetase | L-Alanine + ATP + UDP-N-acetylmuramate => ADP + H+ + Phosphate + UDP-N-acetylmuramoyl-L-alanine | cytosol | 6.3.2.8 | EGF55125_1 | -
UDP-N-acetylmuramoyl-L-alanyl-D-glutamate synthetase | ATP + D-Glutamate + UDP-N-acetylmuramoyl-L-alanine => ADP + H+ + Phosphate + UDP-N-acetylmuramoyl-L-alanyl-D-glutamate | cytosol | 6.3.2.9 | EGF55129_1 | -
UDP-N-acetylmuramoyl-L-alanyl-D-glutamyl-meso-2,6-diaminopimelate synthetase | Meso-2,6-Diaminoheptanedioate + ATP + UDP-N-acetylmuramoyl-L-alanyl-D-glutamate => ADP + H+ + Phosphate + UDP-N-acetylmuramoyl-L-alanyl-D-gamma-glutamyl-meso-2,6-diaminopimelate | cytosol | 6.3.2.13 | EGF55131_1 | -
GDP-mannose phyrophosphatase | GDP-D-mannose + H2O => GMP + 2 H+ + D-Mannose 1-phosphate | cytosol | 3.6.1.21 | - | -
Mannose-1-phosphate guanylyltransferase (GDP) | GDP + H+ + D-Mannose 1-phosphate => GDP-D-mannose + Phosphate | cytosol | 2.7.7.22 | EGF51107_1 or EGF53921_1 | -

Subsystem: Cell Envelope Biosynthesis